One subsystem of iYO844 (felipeg210303/GEMcompare), a genome-scale metabolic model of an organism or community that the file does not name: 23 reactions and 11 genes.
The model file names no subsystems; reactions are grouped by the subsystem or pathway that their identifiers have in BiGG, VMH, KEGG or MetaCyc, so a group may be only a fragment of its pathway.

1. acetyl-CoA carboxylase, EC 6.4.1.2
   accoa + atp + hco3 => adp + h + malcoa + pi  (cytoplasm)
   Genes: BG11206 or BG11383 or (BG13926 and BG12557) or BG11384

2. acetyl-CoA C-acetyltransferase, EC 2.3.1.9
   2 accoa <=> aacoa + coa  (cytoplasm)
   Genes: BG11319

3. 3-hydroxyacyl-CoA dehydrogenase (acetoacetyl-CoA), EC 1.1.1.35
   aacoa + h + nadh <=> 3hbycoa + nad  (cytoplasm)
   Genes: BG11320 or BG14024

4. 3-hydroxyacyl-CoA dehydratase (3-hydroxybutanoyl-CoA), EC 4.2.1.150, 4.2.1.17, 4.2.1.55
   3hbycoa <=> b2coa + h2o  (cytoplasm)
   Genes: BG13457 or BG12331

5. acetyl-CoA C-acyltransferase (butanoyl-CoA), EC 2.3.1.16, 2.3.1.9
   accoa + btcoa <=> 3ohcoa + coa  (cytoplasm)
   Genes: BG14023

6. 3-hydroxyacyl-CoA dehydrogenase (3-oxohexanoyl-CoA), EC 1.1.1.211, 1.1.1.35
   3ohcoa + h + nadh <=> 3hhcoa + nad  (cytoplasm)
   Genes: BG14024

7. 3-hydroxyacyl-CoA dehydratase (3-hydroxyhexanoyl-CoA), EC 4.2.1.17, 4.2.1.74
   3hhcoa <=> h2o + hx2coa  (cytoplasm)
   Genes: BG13457 or BG12331

8. acetyl-CoA C-acyltransferase (hexanoyl-CoA), EC 2.3.1.9
   accoa + hxcoa <=> 3oocoa + coa  (cytoplasm)
   Genes: BG14023

9. 3-hydroxyacyl-CoA dehydrogenase (3-oxooctanoyl-CoA), EC 1.1.1.211, 1.1.1.35
   3oocoa + h + nadh <=> 3hocoa + nad  (cytoplasm)
   Genes: BG14024

10. 3-hydroxyacyl-CoA dehydratase (3-hydroxyoctanoyl-CoA), EC 4.2.1.17, 4.2.1.74
   3hocoa <=> h2o + oc2coa  (cytoplasm)
   Genes: BG13457 or BG12331

11. acetyl-CoA C-acyltransferase (octanoyl-CoA), EC 2.3.1.16, 2.3.1.9
   accoa + occoa <=> 3odcoa + coa  (cytoplasm)
   Genes: BG14023

12. 3-hydroxyacyl-CoA dehydrogenase (3-oxodecanoyl-CoA), EC 1.1.1.211, 1.1.1.35
   3odcoa + h + nadh <=> 3hdcoa + nad  (cytoplasm)
   Genes: BG14024

13. 3-hydroxyacyl-CoA dehydratase (3-hydroxydecanoyl-CoA), EC 4.2.1.17, 4.2.1.74
   3hdcoa <=> dc2coa + h2o  (cytoplasm)
   Genes: BG12331 or BG13457

14. acetyl-CoA C-acyltransferase (decanoyl-CoA), EC 2.3.1.9
   accoa + dccoa <=> 3oddcoa + coa  (cytoplasm)
   Genes: BG14023

15. 3-hydroxyacyl-CoA dehydrogenase (3-oxododecanoyl-CoA), EC 1.1.1.211, 1.1.1.35
   3oddcoa + h + nadh <=> 3hddcoa + nad  (cytoplasm)
   Genes: BG14024

16. 3-hydroxyacyl-CoA dehydratase (3-hydroxydodecanoyl-CoA), EC 4.2.1.17, 4.2.1.74
   3hddcoa <=> h2o + trans-dd2coa  (cytoplasm)
   Genes: BG12331 or BG13457

17. acetyl-CoA C-acyltransferase (dodecanoyl-CoA), EC 2.3.1.16, 2.3.1.9
   accoa + ddcoa <=> 3otdcoa + coa  (cytoplasm)
   Genes: BG14023

18. 3-hydroxyacyl-CoA dehydrogenase (3-oxotetradecanoyl-CoA), EC 1.1.1.211, 1.1.1.35
   3otdcoa + h + nadh <=> 3htdcoa + nad  (cytoplasm)
   Genes: BG14024

19. 3-hydroxyacyl-CoA dehydratase (3-hydroxytetradecanoyl-CoA), EC 4.2.1.17, 4.2.1.74
   3htdcoa <=> h2o + td2coa  (cytoplasm)
   Genes: BG12331 or BG13457

20. acetyl-CoA C-acyltransferase (tetradecanoyl-CoA), EC 2.3.1.155, 2.3.1.16, 2.3.1.9
   accoa + tdcoa <=> 3ohdcoa + coa  (cytoplasm)
   Genes: BG14023

21. 3-hydroxyacyl-CoA dehydrogenase (3-oxohexadecanoyl-CoA), EC 1.1.1.211, 1.1.1.35
   3ohdcoa + h + nadh <=> 3hhdcoa + nad  (cytoplasm)
   Genes: BG14024

22. 3-hydroxyacyl-CoA dehydratase (3-hydroxyhexadecanoyl-CoA), EC 4.2.1.17, 4.2.1.74
   3hhdcoa <=> h2o + hdd2coa  (cytoplasm)
   Genes: BG13457 or BG12331

23. 3-hydroxyacyl-CoA dehydrogenase (2-Methylacetoacetyl-CoA), EC 1.1.1.35
   3hmbcoa + nad <=> 2maacoa + h + nadh  (cytoplasm)
   Genes: BG14024

Genes: BG11206, BG11383, BG13926, BG12557, BG11384, BG11319, BG14023, BG13457, BG12331, BG11320, BG14024

Subsystem: Membrane Lipid Metabolism